Reactions with no subsystem in an organism or community that the file does not name (part 35 of 102)
Subsystem of gapseq_com (YunliEricHsieh/IMIC), a genome-scale metabolic model of an organism or community that the file does not name. It holds 28846 reactions and 7829 genes.

- MNXM1 + MNXM10 + MNXM10331 -> MNXM8 + MNXM14287 in the cytosol_11. MNXR112661_c11, no gene assigned.
- MNXM8 + MNXM731835 -> MNXM1 + MNXM10 + MNXM23 in the cytosol_11. MNXR101040_c11, encoded by HRD57_12520.
- MNXM1 + MNXM10 + MNXM166689 -> MNXM8 + MNXM18754 in the cytosol_11. MNXR116968_c11, no gene assigned.
- MNXM8 + MNXM18754 -> MNXM1 + MNXM10 + MNXM166689 in the cytosol_11. MNXR116968_c11_r, no gene assigned.
- MNXM1 + MNXM10 + MNXM172 -> MNXM8 + MNXM728793 in the cytosol_11. MNXR145013_c11, encoded by HRD57_08155.
- MNXM8 + MNXM728793 -> MNXM1 + MNXM10 + MNXM172 in the cytosol_11. MNXR145013_c11_r, no gene assigned.
- MNXM1 + MNXM10 + 2 MNXM5 + 2 MNXM169 -> MNXM8 + 2 MNXM738702 + 2 MNXM178 in the cytosol_11. rxn90018_c11, encoded by HRD57_01590.
- MNXM738702 + MNXM3188 -> MNXM727276 + MNXM5 + MNXM3506 in the cytosol_11. MNXR110356_c11, encoded by HRD57_08280 or HRD57_08295.
- MNXM1102072 + MNXM3506 -> MNXM1 + MNXM1102167 + MNXM2283 in the cytosol_11. MNXR110363_c11, encoded by HRD57_08280 or HRD57_05460.
- MNXM1 + MNXM1102167 + MNXM300 -> MNXM29 + MNXM1102072 in the cytosol_11. MNXR188155_c11_r, encoded by HRD57_03495 or HRD57_12260 or HRD57_13005.
- MNXM29 + MNXM1102072 -> MNXM1 + MNXM1102167 + MNXM300 in the cytosol_11. MNXR188155_c11, encoded by HRD57_05725 or HRD57_11535.
- MNXM1 + MNXM1102167 + MNXM726760 -> MNXM1102072 + MNXM3507 in the cytosol_11. MNXR107476_c11_r, encoded by HRD57_01980.
- MNXM1102072 + MNXM3507 -> MNXM1 + MNXM1102167 + MNXM726760 in the cytosol_11. MNXR107476_c11, encoded by HRD57_09705.
- MNXM1 + MNXM1102167 + MNXM573 -> MNXM1102072 + MNXM726800 in the cytosol_11. MNXR108123_c11_r, no gene assigned.
- MNXM1102072 + MNXM726800 -> MNXM1 + MNXM1102167 + MNXM573 in the cytosol_11. MNXR108123_c11, encoded by HRD57_00365.
- MNXM1 + MNXM1102167 + MNXM858 -> MNXM1102072 + MNXM4498 in the cytosol_11. MNXR110361_c11_r, encoded by HRD57_05465.
- MNXM1102072 + MNXM4498 -> MNXM1 + MNXM1102167 + MNXM858 in the cytosol_11. MNXR110361_c11, encoded by HRD57_08295 or HRD57_08280.
- MNXM1 + MNXM1102167 + MNXM880 -> MNXM1102072 + MNXM739671 in the cytosol_11. MNXR143579_c11_r, encoded by HRD57_01590.
- MNXM1102072 + MNXM739671 -> MNXM1 + MNXM1102167 + MNXM880 in the cytosol_11. MNXR143579_c11, encoded by HRD57_08280 or HRD57_08295.
- MNXM1 + MNXM1102167 + MNXM2283 -> MNXM1102072 + MNXM3506 in the cytosol_11. MNXR110363_c11_r, encoded by HRD57_02905.
- MNXM1102072 + MNXM735225 -> MNXM1 + MNXM1102167 + MNXM2865 in the cytosol_11. MNXR110364_c11, encoded by HRD57_08280 or HRD57_05460.
- MNXM1 + MNXM1102167 + MNXM2865 -> MNXM1102072 + MNXM735225 in the cytosol_11. MNXR110364_c11_r, encoded by HRD57_04775.
- MNXM1102072 + MNXM35431 -> MNXM1 + MNXM1102167 + MNXM1106873 in the cytosol_11. MNXR153385_c11, encoded by HRD57_08280 or HRD57_05460.
- MNXM1 + MNXM738702 + MNXM1108176 -> MNXM5 + MNXM1233 in the cytosol_11. MNXR191939_c11, encoded by HRD57_08530.
- MNXM8 + MNXM1233 -> MNXM1 + MNXM10 + MNXM1108175 in the cytosol_11. MNXR192072_c11_r, no gene assigned.
- MNXM1 + MNXM20 + MNXM10 + MNXM37 -> MNXM8 + 2 MNXM741173 in the cytosol_11. MNXR100289_c11_r, encoded by HRD57_12725.
- MNXM916 + MNXM741173 -> MNXM20 + MNXM1106164 in the cytosol_11. MNXR123794_c11_r, encoded by HRD57_02555 or HRD57_09305 or HRD57_09600 or HRD57_04995.
- MNXM20 + MNXM268 -> MNXM741173 + MNXM263 in the cytosol_11. MNXR95160_c11, encoded by HRD57_00820 or HRD57_09180.
- MNXM741173 + MNXM263 -> MNXM20 + MNXM268 in the cytosol_11. MNXR95160_c11_r, encoded by HRD57_09705.
- MNXM20 + MNXM279 -> MNXM741173 + MNXM1887 in the cytosol_11. MNXR107300_c11, encoded by HRD57_09705.
- MNXM741173 + MNXM1887 -> MNXM20 + MNXM279 in the cytosol_11. MNXR107300_c11_r, encoded by HRD57_08500.
- MNXM20 + MNXM728337 -> MNXM741173 + MNXM1103447 in the cytosol_11. MNXR190730_c11, encoded by HRD57_06435.
- MNXM741173 + MNXM1103447 -> MNXM20 + MNXM728337 in the cytosol_11. MNXR190730_c11_r, encoded by HRD57_12085.
- MNXM20 + MNXM713 -> MNXM741173 + MNXM594 in the cytosol_11. MNXR95161_c11, encoded by HRD57_12995.
- MNXM741173 + MNXM594 -> MNXM20 + MNXM713 in the cytosol_11. MNXR95161_c11_r, encoded by HRD57_09705.
- MNXM20 + MNXM1108289 -> MNXM741173 + MNXM2484 in the cytosol_11. MNXR147724_c11, encoded by HRD57_09705.
- MNXM741173 + MNXM2484 -> MNXM20 + MNXM1108289 in the cytosol_11. MNXR147724_c11_r, encoded by HRD57_09705 or HRD57_12880.
- MNXM20 + MNXM730546 -> MNXM741173 + MNXM10318 in the cytosol_11. MNXR151806_c11, encoded by HRD57_12995.
- MNXM741173 + MNXM10318 -> MNXM20 + MNXM730546 in the cytosol_11. MNXR151806_c11_r, encoded by HRD57_09705.
- MNXM20 + MNXM1094062 -> MNXM741173 + MNXM541 in the cytosol_11. MNXR162393_c11, encoded by HRD57_01940.
- MNXM741173 + MNXM541 -> MNXM20 + MNXM1094062 in the cytosol_11. MNXR162393_c11_r, encoded by HRD57_10035.
- MNXM20 + MNXM759 -> MNXM741173 + MNXM1514 in the cytosol_11. MNXR102169_c11, encoded by HRD57_01865.
- MNXM741173 + MNXM1514 -> MNXM20 + MNXM759 in the cytosol_11. MNXR102169_c11_r, encoded by HRD57_06435.
- MNXM20 + MNXM696 -> MNXM737312 + MNXM741173 in the cytosol_11. MNXR149850_c11, encoded by HRD57_08080.
- MNXM737312 + MNXM741173 -> MNXM20 + MNXM696 in the cytosol_11. MNXR149850_c11_r, encoded by HRD57_03495 or HRD57_12260 or HRD57_13005.
- MNXM20 + MNXM8 + MNXM727276 -> MNXM13 + MNXM10 + MNXM1104774 in the cytosol_11. MNXR190634_c11, encoded by HRD57_04900 or HRD57_04905.
- MNXM1 + MNXM10 + MNXM729383 -> MNXM8 + 2 MNXM490899 in the cytosol_11. MNXR100097_c11_r, encoded by HRD57_01590.
- 2 MNXM490899 + MNXM1622 -> MNXM1 + MNXM735978 + MNXM729383 + MNXM5434 in the cytosol_11. MNXR109550_c11, encoded by HRD57_08280 or HRD57_05465.
- MNXM1 + H2O + MNXM6115 -> MNXM729302 + MNXM6908 in the cytosol_11. MNXR111785_c11, encoded by HRD57_03495 or HRD57_12260 or HRD57_13005.
- MNXM9 + MNXM6908 -> MNXM1993 + MNXM5554 in the cytosol_11. MNXR111786_c11, encoded by HRD57_03495 or HRD57_12260 or HRD57_13005.
- MNXM1103205 + MNXM1993 -> MNXM9 + MNXM6921 in the cytosol_11. MNXR111790_c11, encoded by HRD57_08500.
- MNXM3 + MNXM6921 -> MNXM40333 + MNXM6123 in the cytosol_11. MNXR111792_c11, encoded by HRD57_08500.
- MNXM40333 + MNXM572 -> MNXM1 + MNXM234 + MNXM3 in the cytosol_11. MNXR105160_c11_r, encoded by HRD57_07810.
- MNXM1 + MNXM738702 + MNXM1104685 -> MNXM5 + MNXM4928 in the cytosol_11. MNXR188798_c11, encoded by HRD57_03495 or HRD57_12260 or HRD57_13005.
- MNXM5 + MNXM4928 -> MNXM1 + MNXM738702 + MNXM1104685 in the cytosol_11. MNXR188798_c11_r, no gene assigned.
- MNXM727276 + MNXM1104685 -> MNXM1104266 + MNXM1093479 in the cytosol_11. MNXR190501_c11_r, encoded by HRD57_08280 or HRD57_05465.
- MNXM1104266 + MNXM1093479 -> MNXM727276 + MNXM1104685 in the cytosol_11. MNXR190501_c11, encoded by HRD57_09705.
- MNXM727276 + MNXM1104147 -> MNXM1106156 + MNXM726654 in the cytosol_11. MNXR134477_c11, encoded by HRD57_01910.
- MNXM727276 + MNXM735308 -> MNXM1 + MNXM1104266 + MNXM1104318 in the cytosol_11. MNXR109642_c11, encoded by HRD57_08280 or HRD57_05465.
- MNXM1104266 + MNXM1277 -> MNXM727276 + MNXM730605 in the cytosol_11. MNXR189782_c11, encoded by HRD57_09705 or HRD57_09020.
- MNXM727276 + MNXM733979 -> MNXM1104266 + MNXM738155 in the cytosol_11. MNXR111670_c11, encoded by HRD57_01720.
- MNXM1104266 + MNXM1104283 -> MNXM727276 + MNXM1104713 in the cytosol_11. MNXR190505_c11, encoded by HRD57_09705.
- MNXM727276 + MNXM1104713 -> MNXM1104266 + MNXM1104283 in the cytosol_11. MNXR190505_c11_r, encoded by HRD57_08280.
- MNXM1104266 + MNXM1092836 -> MNXM727276 + MNXM1104695 in the cytosol_11. MNXR190103_c11, encoded by HRD57_01645.
- MNXM1 + MNXM738702 + MNXM1104695 -> MNXM5 + MNXM4926 in the cytosol_11. MNXR188800_c11, encoded by HRD57_03145.
- MNXM5 + MNXM4926 -> MNXM1 + MNXM738702 + MNXM1104695 in the cytosol_11. MNXR188800_c11_r, no gene assigned.
- MNXM727276 + MNXM1104695 -> MNXM1104266 + MNXM1092836 in the cytosol_11. MNXR190103_c11_r, encoded by HRD57_12870.
- MNXM1104266 + MNXM1103616 -> MNXM727276 + MNXM1093448 in the cytosol_11. MNXR190498_c11, encoded by HRD57_05320 or HRD57_06075 or HRD57_01380 or HRD57_05315 or HRD57_06080 or HRD57_07945.
- MNXM1 + MNXM738702 + MNXM1093448 -> MNXM5 + MNXM4930 in the cytosol_11. MNXR188806_c11, encoded by HRD57_08500.
- MNXM5 + MNXM4930 -> MNXM1 + MNXM738702 + MNXM1093448 in the cytosol_11. MNXR188806_c11_r, no gene assigned.
- MNXM727276 + MNXM1093448 -> MNXM1104266 + MNXM1103616 in the cytosol_11. MNXR190498_c11_r, encoded by HRD57_00410.
- MNXM1104266 + MNXM1104944 -> MNXM1 + MNXM727276 + MNXM729920 in the cytosol_11. MNXR153672_c11, encoded by HRD57_08280 or HRD57_05465.
- MNXM1 + MNXM738702 + MNXM1103776 -> MNXM5 + MNXM162724 in the cytosol_11. MNXR188802_c11, encoded by HRD57_01960.
- MNXM5 + MNXM162724 -> MNXM1 + MNXM738702 + MNXM1103776 in the cytosol_11. MNXR188802_c11_r, no gene assigned.
- MNXM727276 + MNXM1103776 -> MNXM1104266 + MNXM1104435 in the cytosol_11. MNXR190503_c11_r, encoded by HRD57_06780.
- MNXM1104266 + MNXM729261 -> MNXM727276 + MNXM1105946 in the cytosol_11. MNXR145335_c11, encoded by HRD57_04775.
- MNXM727276 + MNXM1105946 -> MNXM1104266 + MNXM729261 in the cytosol_11. MNXR145335_c11_r, encoded by HRD57_02555 or HRD57_09305 or HRD57_09600 or HRD57_04995.
- MNXM1104266 + MNXM1104435 -> MNXM727276 + MNXM1103776 in the cytosol_11. MNXR190503_c11, encoded by HRD57_02695 or HRD57_08080 or HRD57_08345 or HRD57_09425 or HRD57_11025.
- MNXM727276 + MNXM738151 -> MNXM1 + MNXM1104266 + MNXM1104459 in the cytosol_11. MNXR111674_c11, encoded by HRD57_01910.
- MNXM1104266 + MNXM738499 -> MNXM727276 + MNXM731117 in the cytosol_11. MNXR111474_c11, encoded by HRD57_07325.
- MNXM727276 + MNXM1104572 -> MNXM1 + MNXM1104266 + MNXM1106160 in the cytosol_11. MNXR190507_c11, encoded by HRD57_06780.
- MNXM1104266 + MNXM738494 -> MNXM727276 + MNXM731112 in the cytosol_11. MNXR111478_c11, encoded by HRD57_07325.
- MNXM8 + MNXM727276 + MNXM1105058 -> MNXM13 + MNXM10 + MNXM1106156 in the cytosol_11. MNXR101667_c11, encoded by HRD57_08420.
- MNXM1 + MNXM10 + MNXM1104266 -> MNXM8 + MNXM727276 + MNXM75 in the cytosol_11. MNXR190509_c11_r, encoded by HRD57_00980.
- MNXM727276 + MNXM1103802 -> 2 MNXM1104266 in the cytosol_11. MNXR190494_c11_r, encoded by HRD57_00810.
- MNXM1104266 + MNXM731086 -> MNXM727276 + MNXM731107 in the cytosol_11. MNXR111482_c11, encoded by HRD57_07325.
- MNXM727276 + MNXM730605 -> MNXM1104266 + MNXM1277 in the cytosol_11. MNXR189782_c11_r, encoded by HRD57_09705 or HRD57_12880.
- MNXM1104266 + MNXM1104405 -> MNXM727276 + MNXM91783 in the cytosol_11. MNXR111520_c11, encoded by HRD57_07325.
- MNXM727276 + MNXM735017 -> MNXM1277 + MNXM1104774 in the cytosol_11. MNXR152934_c11_r, encoded by HRD57_09705.
- MNXM1277 + MNXM1104774 -> MNXM727276 + MNXM735017 in the cytosol_11. MNXR152934_c11, encoded by HRD57_09705.
- MNXM1 + MNXM727276 + MNXM740469 -> MNXM1277 + MNXM1104451 in the cytosol_11. MNXR145034_c11_r, encoded by HRD57_09705.
- MNXM1277 + MNXM1104451 -> MNXM1 + MNXM727276 + MNXM740469 in the cytosol_11. MNXR145034_c11, encoded by HRD57_11220.
- 12 MNXM1 + 8 MNXM738702 + 4 MNXM731940 + MNXM8756 -> 4 H2O + 4 MNXM13 + 8 MNXM5 + 4 MNXM740696 + MNXM8748 in the cytosol_11. MNXR137622_c11, encoded by HRD57_09705.
- MNXM5 + MNXM169484 -> MNXM1 + MNXM738702 + MNXM732894 in the cytosol_11. MNXR148251_c11, encoded by HRD57_00405.
- 12 MNXM1 + 8 MNXM738702 + 4 MNXM731940 + MNXM7450 -> 4 H2O + 4 MNXM13 + 8 MNXM5 + 4 MNXM740696 + MNXM8750 in the cytosol_11. MNXR137623_c11, encoded by HRD57_08500.
- 2 H2O + MNXM5 + MNXM848 -> MNXM1 + MNXM738702 + MNXM733010 in the cytosol_11. MNXR105368_c11, encoded by HRD57_10655 or HRD57_12140.
- 15 MNXM1 + 10 MNXM738702 + 5 MNXM731940 + MNXM8603 -> 5 H2O + 5 MNXM13 + 10 MNXM5 + 5 MNXM740696 + MNXM8998 in the cytosol_11. MNXR137624_c11, encoded by HRD57_08500.
- H2O + MNXM5 + MNXM1633 -> 2 MNXM1 + MNXM738702 + MNXM3473 in the cytosol_11. MNXR94841_c11, encoded by HRD57_05320 or HRD57_05315.
- 15 MNXM1 + 10 MNXM738702 + 5 MNXM731940 + MNXM8756 -> 5 H2O + 5 MNXM13 + 10 MNXM5 + 5 MNXM740696 + MNXM8752 in the cytosol_11. MNXR137626_c11, encoded by HRD57_08500.
- H2O + MNXM5 + MNXM4183 -> 2 MNXM1 + MNXM738702 + MNXM3287 in the cytosol_11. MNXR105380_c11, encoded by HRD57_01645.
- 18 MNXM1 + 12 MNXM738702 + 6 MNXM731940 + MNXM8603 -> 6 H2O + 6 MNXM13 + 12 MNXM5 + 6 MNXM740696 + MNXM8708 in the cytosol_11. MNXR137628_c11, encoded by HRD57_08500.
- H2O + MNXM5 + MNXM730543 -> 2 MNXM1 + MNXM738702 + MNXM730643 in the cytosol_11. MNXR94929_c11, encoded by HRD57_01910.
- MNXM1 + MNXM738702 + MNXM112 -> MNXM5 + MNXM1233 in the cytosol_11. MNXR173151_c11, encoded by HRD57_08420.
- MNXM5 + MNXM1233 -> MNXM1 + MNXM738702 + MNXM112 in the cytosol_11. MNXR173151_c11_r, no gene assigned.
- MNXM112 -> MNXM1108176 in the cytosol_11. MNXR153746_c11, encoded by HRD57_01645.
- MNXM1108176 -> MNXM112 in the cytosol_11. MNXR153746_c11_r, encoded by HRD57_01980.
- MNXM3 + MNXM112 -> MNXM1 + MNXM40333 + MNXM1106067 in the cytosol_11. MNXR173148_c11, encoded by HRD57_09705.
- MNXM1 + MNXM738702 + MNXM1108175 -> MNXM5 + MNXM1233 in the cytosol_11. MNXR191940_c11, encoded by HRD57_12605.
- MNXM5 + MNXM1233 -> MNXM1 + MNXM738702 + MNXM1108175 in the cytosol_11. MNXR191940_c11_r, no gene assigned.
- MNXM3 + MNXM1108175 -> MNXM1 + MNXM40333 + MNXM1106067 in the cytosol_11. MNXR192436_c11, encoded by HRD57_08420.
- MNXM1 + MNXM733230 + MNXM1104266 -> MNXM26 + MNXM3159 in the cytosol_11. MNXR116529_c11, no gene assigned.
- MNXM26 + MNXM725881 -> MNXM1 + MNXM1104266 + MNXM733969 in the cytosol_11. MNXR108502_c11_r, encoded by HRD57_08280 or HRD57_05465.
- MNXM1104266 + MNXM1106061 -> MNXM727276 + MNXM739237 in the cytosol_11. MNXR111536_c11, encoded by HRD57_01720.
- MNXM727276 + MNXM740145 -> MNXM1277 + MNXM1104531 in the cytosol_11. MNXR153363_c11_r, encoded by HRD57_00820 or HRD57_09180.
- MNXM1277 + MNXM1104531 -> MNXM727276 + MNXM740145 in the cytosol_11. MNXR153363_c11, encoded by HRD57_00180.
- MNXM727276 + MNXM9096 -> MNXM1277 + MNXM1105985 in the cytosol_11. MNXR190920_c11_r, encoded by HRD57_01940.
- MNXM1277 + MNXM1105985 -> MNXM727276 + MNXM9096 in the cytosol_11. MNXR190920_c11, encoded by HRD57_01980.
- MNXM727276 + MNXM730792 -> MNXM1277 + MNXM1104535 in the cytosol_11. MNXR190204_c11_r, encoded by HRD57_08295 or HRD57_08280.
- MNXM1277 + MNXM1104535 -> MNXM727276 + MNXM730792 in the cytosol_11. MNXR190204_c11, encoded by HRD57_01940.
- MNXM727276 + MNXM5 + MNXM3506 -> MNXM738702 + MNXM3188 in the cytosol_11. MNXR110356_c11_r, encoded by HRD57_09705 or HRD57_09020.
- MNXM738702 + MNXM5925 -> MNXM5 + MNXM490899 + MNXM738068 in the cytosol_11. MNXR106738_c11, encoded by HRD57_05315.
- H2O + MNXM5 + MNXM831 -> 2 MNXM1 + MNXM738702 + MNXM2800 in the cytosol_11. MNXR109317_c11, no gene assigned.
- MNXM1 + MNXM738783 -> MNXM13 + MNXM1106156 in the cytosol_11. MNXR123164_c11, no gene assigned.
- 2 MNXM1 + 2 MNXM738702 + MNXM19347 -> 2 H2O + 2 MNXM5 + MNXM1093360 in the cytosol_11. MNXR112800_c11, no gene assigned.
- MNXM5 + MNXM1994 -> MNXM1 + MNXM738702 + MNXM831 in the cytosol_11. MNXR109407_c11, encoded by HRD57_08280 or HRD57_05460.
- MNXM1 + MNXM1101289 + MNXM4961 -> MNXM13 + MNXM11 + MNXM662 in the cytosol_11. MNXR114031_c11, no gene assigned.
- MNXM11 + MNXM3196 -> MNXM1104453 + MNXM1156 in the cytosol_11. MNXR190476_c11_r, no gene assigned.
- MNXM1104453 + MNXM733114 -> MNXM1 + MNXM11 + MNXM1101285 in the cytosol_11. MNXR145113_c11, encoded by HRD57_02805.
- MNXM11 + MNXM5574 -> MNXM1104453 + MNXM740930 in the cytosol_11. MNXR146535_c11_r, no gene assigned.
- MNXM1104453 + MNXM235 -> MNXM1 + MNXM11 + MNXM1103557 in the cytosol_11. MNXR188600_c11, encoded by HRD57_06435.
- MNXM1 + MNXM731940 -> MNXM13 + MNXM727677 in the cytosol_11. MNXR145493_c11, no gene assigned.
- MNXM727276 + MNXM727677 -> MNXM1104266 + MNXM740696 in the cytosol_11. MNXR152849_c11_r, encoded by HRD57_04775.
- MNXM1 + MNXM1104266 + MNXM1104318 -> MNXM727276 + MNXM735308 in the cytosol_11. MNXR109642_c11_r, encoded by HRD57_11285.
- MNXM727276 + MNXM738205 -> MNXM1277 + MNXM1105985 in the cytosol_11. MNXR135216_c11_r, encoded by HRD57_06975 or HRD57_07010 or HRD57_07060.
- MNXM1277 + MNXM1105985 -> MNXM727276 + MNXM738205 in the cytosol_11. MNXR135216_c11, encoded by HRD57_05460.
- MNXM727276 + MNXM730790 -> MNXM1277 + MNXM1104535 in the cytosol_11. MNXR153366_c11_r, encoded by HRD57_08280.
- MNXM1277 + MNXM1104535 -> MNXM727276 + MNXM730790 in the cytosol_11. MNXR153366_c11, encoded by HRD57_07180.
- MNXM727276 + MNXM731117 -> MNXM1104266 + MNXM738499 in the cytosol_11. MNXR111474_c11_r, encoded by HRD57_00770.
- MNXM1104266 + MNXM738155 -> MNXM727276 + MNXM733979 in the cytosol_11. MNXR111670_c11_r, encoded by HRD57_09705.
- MNXM727276 + MNXM731112 -> MNXM1104266 + MNXM738494 in the cytosol_11. MNXR111478_c11_r, encoded by HRD57_12950.
- MNXM1 + MNXM1104266 + MNXM1104459 -> MNXM727276 + MNXM738151 in the cytosol_11. MNXR111674_c11_r, encoded by HRD57_09705.
- MNXM727276 + MNXM731107 -> MNXM1104266 + MNXM731086 in the cytosol_11. MNXR111482_c11_r, encoded by HRD57_12520.
- MNXM727276 + MNXM91783 -> MNXM1104266 + MNXM1104405 in the cytosol_11. MNXR111520_c11_r, encoded by HRD57_12950.
- MNXM727276 + MNXM739237 -> MNXM1104266 + MNXM1106061 in the cytosol_11. MNXR111536_c11_r, encoded by HRD57_09705.
- MNXM8 + MNXM1277 -> MNXM1 + MNXM10 + MNXM1024 in the cytosol_11. MNXR100066_c11, encoded by HRD57_00810.
- MNXM1 + MNXM10 + MNXM1024 -> MNXM8 + MNXM1277 in the cytosol_11. MNXR100066_c11_r, no gene assigned.
- 2 H2O + MNXM8 + MNXM1105060 -> MNXM1 + MNXM10 + MNXM741173 in the cytosol_11. MNXR102301_c11, encoded by HRD57_12950.
- MNXM1 + MNXM729302 + MNXM20 + MNXM10 -> H2O + MNXM8 + MNXM741173 in the cytosol_11. MNXR144972_c11_r, encoded by HRD57_00770.
- MNXM741173 -> MNXM331 in the cytosol_11. MNXR100288_c11, encoded by HRD57_01175.
- MNXM3 + MNXM331 + MNXM732162 -> MNXM1 + MNXM40333 + MNXM9 + MNXM741612 in the cytosol_11. MNXR146663_c11, no gene assigned.
- MNXM1 + MNXM83 + MNXM1102546 -> MNXM11 + MNXM7283 in the cytosol_11. MNXR112247_c11, no gene assigned.
- MNXM83 + MNXM7283 -> MNXM1 + MNXM11 + MNXM7286 in the cytosol_11. MNXR112248_c11, no gene assigned.
- MNXM1 + MNXM172 + MNXM738702 -> MNXM5 + MNXM728793 in the cytosol_11. MNXR145015_c11, encoded by HRD57_08155.
- H2O + MNXM5 + MNXM4077 -> 2 MNXM1 + MNXM738702 + MNXM3331 in the cytosol_11. MNXR109459_c11, encoded by HRD57_05465.
- MNXM1 + MNXM39 -> MNXM13 + MNXM1108018 in the cytosol_11. rxn90072_c11, encoded by HRD57_09705.
- MNXM1 + MNXM738702 + MNXM729383 -> MNXM5 + 2 MNXM490899 in the cytosol_11. MNXR100098_c11_r, encoded by HRD57_09705.
- H2O + MNXM5 + MNXM6361 -> 2 MNXM1 + MNXM738702 + MNXM6362 in the cytosol_11. MNXR109745_c11, encoded by HRD57_08280.
- MNXM1 + MNXM729302 + MNXM20 + MNXM738702 -> H2O + MNXM741173 + MNXM5 in the cytosol_11. MNXR100086_c11_r, encoded by HRD57_09625.
- H2O + MNXM5 + MNXM4040 -> 2 MNXM1 + MNXM738702 + MNXM4661 in the cytosol_11. MNXR109746_c11, encoded by HRD57_08280.
- 2 MNXM1 + MNXM20 + MNXM738702 -> H2O + MNXM5 + MNXM770 in the cytosol_11. MNXR106443_c11_r, encoded by HRD57_02740.
- MNXM5 + MNXM582 -> MNXM1 + MNXM738702 + MNXM936 in the cytosol_11. MNXR109861_c11, encoded by HRD57_08280 or HRD57_08295.
- MNXM1 + MNXM738702 + MNXM75 -> MNXM5 + MNXM1108092 in the cytosol_11. MNXR95726_c11_r, no gene assigned.
- MNXM5 + MNXM732881 -> MNXM1 + MNXM738702 + MNXM310 in the cytosol_11. MNXR145410_c11, encoded by HRD57_08280 or HRD57_05460.
- MNXM1 + MNXM10 + MNXM460 -> MNXM8 + MNXM89612 in the cytosol_11. MNXR100326_c11_r, encoded by HRD57_09705 or HRD57_12880.
- MNXM3 + MNXM89612 -> MNXM1 + MNXM40333 + MNXM66 in the cytosol_11. MNXR100348_c11, encoded by HRD57_12725.
- MNXM1 + MNXM10 + MNXM435 -> MNXM8 + MNXM89612 in the cytosol_11. MNXR95709_c11_r, encoded by HRD57_01980 or HRD57_09005.
- MNXM8 + MNXM89612 -> MNXM1 + MNXM10 + MNXM460 in the cytosol_11. MNXR100326_c11, encoded by HRD57_06055.
- MNXM1 + MNXM10 + MNXM1108073 -> MNXM8 + MNXM9 + MNXM739946 in the cytosol_11. MNXR191943_c11_r, encoded by HRD57_02805.
- MNXM739946 -> MNXM77 in the cytosol_11. MNXR146574_c11, encoded by HRD57_02740.
- H2O + MNXM77 -> MNXM9 + MNXM460 in the cytosol_11. MNXR95764_c11, encoded by HRD57_02805.
- MNXM9 + MNXM625 -> H2O + MNXM432 in the cytosol_11. MNXR102036_c11_r, encoded by HRD57_12175.
- MNXM8 + MNXM9 + MNXM739946 -> MNXM1 + MNXM10 + MNXM1108073 in the cytosol_11. MNXR191943_c11, encoded by HRD57_01870.
- MNXM1 + MNXM10 + MNXM1104385 -> H2O + MNXM8 + MNXM1101868 in the cytosol_11. MNXR188253_c11_r, encoded by HRD57_09705.
- MNXM8 + MNXM89661 -> MNXM13 + MNXM20 + MNXM10 in the cytosol_11. MNXR100782_c11, encoded by HRD57_03220.
- MNXM1 + MNXM10 + MNXM1102164 -> MNXM8 + MNXM1105941 in the cytosol_11. MNXR189677_c11_r, encoded by HRD57_06435.
- MNXM8 + MNXM1105941 -> MNXM1 + MNXM10 + MNXM1102164 in the cytosol_11. MNXR189677_c11, encoded by HRD57_11500.
- 2 MNXM1 + MNXM10 + MNXM164 -> H2O + MNXM8 + MNXM577 in the cytosol_11. MNXR105209_c11_r, encoded by HRD57_09705.
- H2O + MNXM8 + MNXM577 -> 2 MNXM1 + MNXM10 + MNXM164 in the cytosol_11. MNXR105209_c11, encoded by HRD57_06525.
- 2 MNXM1 + MNXM10 + MNXM222 -> H2O + MNXM8 + MNXM734590 in the cytosol_11. MNXR100060_c11_r, encoded by HRD57_00820 or HRD57_09180.
- H2O + MNXM8 + MNXM734590 -> 2 MNXM1 + MNXM10 + MNXM222 in the cytosol_11. MNXR100060_c11, encoded by HRD57_04645.
- MNXM1 + MNXM10 + MNXM392 -> MNXM8 + MNXM732052 in the cytosol_11. MNXR100325_c11_r, encoded by HRD57_09705.
- H2O + MNXM8 + MNXM75 -> 2 MNXM1 + MNXM10 + MNXM26 in the cytosol_11. MNXR95749_c11, encoded by HRD57_11465.
- 2 MNXM1 + MNXM10 + MNXM217 -> H2O + MNXM8 + MNXM371 in the cytosol_11. MNXR96365_c11_r, encoded by HRD57_09245.
- H2O + MNXM8 + MNXM371 -> 2 MNXM1 + MNXM10 + MNXM217 in the cytosol_11. MNXR96365_c11, encoded by HRD57_02575.
- MNXM1 + MNXM10 + MNXM461 -> MNXM8 + MNXM740330 in the cytosol_11. MNXR107157_c11_r, encoded by HRD57_09705.
- MNXM8 + MNXM740330 -> MNXM1 + MNXM10 + MNXM461 in the cytosol_11. MNXR107157_c11, no gene assigned.
- MNXM1 + MNXM10 + MNXM174 -> H2O + MNXM8 + MNXM732487 in the cytosol_11. MNXR145262_c11_r, no gene assigned.
- H2O + MNXM8 + MNXM732487 -> MNXM1 + MNXM10 + MNXM174 in the cytosol_11. MNXR145262_c11, encoded by HRD57_01980.
- 2 MNXM1 + MNXM10 + MNXM1407 -> H2O + MNXM8 + MNXM258 in the cytosol_11. MNXR97842_c11_r, encoded by HRD57_01940.
- H2O + MNXM8 + MNXM258 -> 2 MNXM1 + MNXM10 + MNXM1407 in the cytosol_11. MNXR97842_c11, encoded by HRD57_09705.
- MNXM1 + MNXM10 + MNXM1105965 -> H2O + MNXM8 + MNXM174 in the cytosol_11. MNXR146739_c11_r, encoded by HRD57_09705.
- H2O + MNXM8 + MNXM174 -> MNXM1 + MNXM10 + MNXM1105965 in the cytosol_11. MNXR146739_c11, encoded by HRD57_09705.
- 2 MNXM1 + MNXM10 + MNXM1107683 -> H2O + MNXM8 + MNXM1105990 in the cytosol_11. MNXR146215_c11_r, encoded by HRD57_09705.
- H2O + MNXM8 + MNXM1105990 -> 2 MNXM1 + MNXM10 + MNXM1107683 in the cytosol_11. MNXR146215_c11, encoded by HRD57_05135.
- 2 MNXM1 + MNXM10 + MNXM1021 -> H2O + MNXM8 + MNXM1410 in the cytosol_11. MNXR102248_c11_r, encoded by HRD57_09705.
- H2O + MNXM8 + MNXM1410 -> 2 MNXM1 + MNXM10 + MNXM1021 in the cytosol_11. MNXR102248_c11, encoded by HRD57_09705.
- MNXM1 + MNXM10 + MNXM310 -> MNXM8 + MNXM909 in the cytosol_11. MNXR101008_c11_r, encoded by HRD57_09705.
- H2O + MNXM8 + MNXM172 -> 2 MNXM1 + MNXM25 + MNXM10 in the cytosol_11. MNXR104540_c11, encoded by HRD57_09180.
- MNXM1 + MNXM10 + MNXM310 -> MNXM8 + MNXM732881 in the cytosol_11. MNXR152942_c11_r, encoded by HRD57_01980.
- MNXM8 + MNXM732881 -> MNXM1 + MNXM10 + MNXM310 in the cytosol_11. MNXR152942_c11, encoded by HRD57_12260 or HRD57_13005.
- MNXM1 + MNXM10 + MNXM737266 -> H2O + MNXM8 + MNXM473 in the cytosol_11. MNXR152947_c11_r, encoded by HRD57_01975.
- H2O + MNXM8 + MNXM473 -> MNXM1 + MNXM10 + MNXM737266 in the cytosol_11. MNXR152947_c11, encoded by HRD57_12260 or HRD57_13005.
- 2 MNXM1 + MNXM850 + MNXM10 -> H2O + MNXM8 + MNXM4270 in the cytosol_11. MNXR105348_c11_r, encoded by HRD57_06525.
- H2O + MNXM8 + MNXM4270 -> 2 MNXM1 + MNXM850 + MNXM10 in the cytosol_11. MNXR105348_c11, encoded by HRD57_06435.
- 2 MNXM1 + MNXM10 + MNXM383 -> H2O + MNXM8 + MNXM518 in the cytosol_11. MNXR95744_c11_r, encoded by HRD57_09705.
- H2O + MNXM8 + MNXM518 -> 2 MNXM1 + MNXM10 + MNXM383 in the cytosol_11. MNXR95744_c11, encoded by HRD57_10875.
- 2 MNXM1 + MNXM10 + MNXM735208 -> H2O + MNXM8 + MNXM479 in the cytosol_11. MNXR95004_c11_r, encoded by HRD57_09705.
- H2O + MNXM8 + MNXM479 -> 2 MNXM1 + MNXM10 + MNXM735208 in the cytosol_11. MNXR95004_c11, encoded by HRD57_07310.
- 2 MNXM1 + MNXM10 + MNXM730246 -> H2O + MNXM8 + MNXM726701 in the cytosol_11. MNXR151464_c11_r, encoded by HRD57_09705.
- H2O + MNXM8 + MNXM726701 -> 2 MNXM1 + MNXM10 + MNXM730246 in the cytosol_11. MNXR151464_c11, encoded by HRD57_12085.
- 2 MNXM1 + MNXM10 + MNXM2422 -> H2O + MNXM8 + MNXM2716 in the cytosol_11. MNXR107839_c11_r, encoded by HRD57_03495 or HRD57_12260 or HRD57_13005.
- H2O + MNXM8 + MNXM2716 -> 2 MNXM1 + MNXM10 + MNXM2422 in the cytosol_11. MNXR107839_c11, encoded by HRD57_01980.
- 2 MNXM1 + MNXM10 + MNXM730078 -> H2O + MNXM8 + MNXM1593 in the cytosol_11. MNXR107840_c11_r, encoded by HRD57_10045.
- H2O + MNXM8 + MNXM1593 -> 2 MNXM1 + MNXM10 + MNXM730078 in the cytosol_11. MNXR107840_c11, encoded by HRD57_09705 or HRD57_09020.
- MNXM1 + MNXM10 + MNXM1214 -> MNXM8 + MNXM739426 in the cytosol_11. MNXR101419_c11_r, encoded by HRD57_01940.
- MNXM8 + MNXM739426 -> MNXM1 + MNXM10 + MNXM1214 in the cytosol_11. MNXR101419_c11, encoded by HRD57_01980 or HRD57_09005.
- 2 MNXM1 + MNXM10 + MNXM1312 -> H2O + MNXM8 + MNXM1895 in the cytosol_11. MNXR100083_c11_r, encoded by HRD57_09705.
- H2O + MNXM8 + MNXM1895 -> 2 MNXM1 + MNXM10 + MNXM1312 in the cytosol_11. MNXR100083_c11, encoded by HRD57_01980.
- 2 MNXM1 + MNXM10 + MNXM738927 -> MNXM940 + H2O + MNXM8 in the cytosol_11. MNXR104876_c11_r, encoded by HRD57_00790.
- MNXM8 + MNXM222 -> MNXM1 + MNXM10 + MNXM69 in the cytosol_11. MNXR100331_c11, encoded by HRD57_08500.
- 2 MNXM1 + MNXM10 + MNXM645 -> H2O + MNXM8 + MNXM1401 in the cytosol_11. MNXR94831_c11_r, encoded by HRD57_00790.
- H2O + MNXM8 + MNXM1401 -> 2 MNXM1 + MNXM10 + MNXM645 in the cytosol_11. MNXR94831_c11, encoded by HRD57_09705.
- MNXM1 + MNXM10 + MNXM732894 -> MNXM8 + MNXM169484 in the cytosol_11. MNXR148249_c11_r, encoded by HRD57_00790.
- MNXM8 + MNXM169484 -> MNXM1 + MNXM10 + MNXM732894 in the cytosol_11. MNXR148249_c11, encoded by HRD57_06885.
- MNXM1 + MNXM10 + MNXM1106 -> MNXM8 + MNXM1107676 in the cytosol_11. MNXR192399_c11_r, encoded by HRD57_08280 or HRD57_05465.
- MNXM8 + MNXM1107676 -> MNXM1 + MNXM10 + MNXM1106 in the cytosol_11. MNXR192399_c11, encoded by HRD57_09705.
- 2 MNXM1 + MNXM10 + MNXM1572 -> H2O + MNXM8 + MNXM305 in the cytosol_11. MNXR105358_c11_r, encoded by HRD57_08280 or HRD57_05465.
- H2O + MNXM8 + MNXM305 -> 2 MNXM1 + MNXM10 + MNXM1572 in the cytosol_11. MNXR105358_c11, encoded by HRD57_12120.
- 3 MNXM1 + MNXM10 + MNXM726803 -> H2O + MNXM8 + MNXM730595 in the cytosol_11. MNXR151083_c11_r, encoded by HRD57_08280.
- H2O + MNXM8 + MNXM730595 -> 3 MNXM1 + MNXM10 + MNXM726803 in the cytosol_11. MNXR151083_c11, encoded by HRD57_10045.
- 2 MNXM1 + MNXM10 + MNXM728089 -> H2O + MNXM8 + MNXM1745 in the cytosol_11. MNXR152949_c11_r, encoded by HRD57_08280.
- H2O + MNXM8 + MNXM1745 -> 2 MNXM1 + MNXM10 + MNXM728089 in the cytosol_11. MNXR152949_c11, encoded by HRD57_01940.
- 2 MNXM1 + MNXM10 + MNXM727084 -> H2O + MNXM8 + MNXM1107920 in the cytosol_11. MNXR152688_c11_r, encoded by HRD57_01865 or HRD57_02695 or HRD57_10035.
- H2O + MNXM8 + MNXM1107920 -> 2 MNXM1 + MNXM10 + MNXM727084 in the cytosol_11. MNXR152688_c11, encoded by HRD57_01645.
- MNXM1 + MNXM10 + MNXM733010 -> 2 H2O + MNXM8 + MNXM848 in the cytosol_11. MNXR145234_c11_r, encoded by HRD57_10035.
- 2 H2O + MNXM8 + MNXM848 -> MNXM1 + MNXM10 + MNXM733010 in the cytosol_11. MNXR145234_c11, encoded by HRD57_12280 or HRD57_01645 or HRD57_10655 or HRD57_04775.
- 2 MNXM1 + MNXM10 + MNXM1107209 -> H2O + MNXM8 + MNXM1174 in the cytosol_11. MNXR192167_c11_r, encoded by HRD57_10035.
- H2O + MNXM8 + MNXM1174 -> 2 MNXM1 + MNXM10 + MNXM1107209 in the cytosol_11. MNXR192167_c11, encoded by HRD57_05315.
- 2 MNXM1 + MNXM10 + MNXM3473 -> H2O + MNXM8 + MNXM1633 in the cytosol_11. MNXR94840_c11_r, encoded by HRD57_10035.
- H2O + MNXM8 + MNXM1633 -> 2 MNXM1 + MNXM10 + MNXM3473 in the cytosol_11. MNXR94840_c11, encoded by HRD57_00790 or HRD57_01645.
- 2 MNXM1 + MNXM10 + MNXM3287 -> H2O + MNXM8 + MNXM4183 in the cytosol_11. MNXR94912_c11_r, encoded by HRD57_01865.
- H2O + MNXM8 + MNXM4183 -> 2 MNXM1 + MNXM10 + MNXM3287 in the cytosol_11. MNXR94912_c11, encoded by HRD57_05320 or HRD57_05315.
- 2 MNXM1 + MNXM10 + MNXM730643 -> H2O + MNXM8 + MNXM730543 in the cytosol_11. MNXR94928_c11_r, encoded by HRD57_01645.
- H2O + MNXM8 + MNXM730543 -> 2 MNXM1 + MNXM10 + MNXM730643 in the cytosol_11. MNXR94928_c11, encoded by HRD57_00790 or HRD57_01645.
- 2 MNXM1 + MNXM10 + MNXM732179 -> H2O + MNXM8 + MNXM1057 in the cytosol_11. MNXR149018_c11_r, encoded by HRD57_01975.
- H2O + MNXM8 + MNXM1057 -> 2 MNXM1 + MNXM10 + MNXM732179 in the cytosol_11. MNXR149018_c11, encoded by HRD57_01645.
- 2 MNXM1 + MNXM10 + MNXM91418 -> H2O + MNXM8 + MNXM5416 in the cytosol_11. MNXR101326_c11_r, encoded by HRD57_09130.
- H2O + MNXM8 + MNXM5416 -> 2 MNXM1 + MNXM10 + MNXM91418 in the cytosol_11. MNXR101326_c11, encoded by HRD57_00410 or HRD57_03000.
- 2 MNXM1 + MNXM10 + MNXM1757 -> H2O + MNXM8 + MNXM1763 in the cytosol_11. MNXR104368_c11_r, encoded by HRD57_03495 or HRD57_12260 or HRD57_13005.
- H2O + MNXM8 + MNXM1763 -> 2 MNXM1 + MNXM10 + MNXM1757 in the cytosol_11. MNXR104368_c11, encoded by HRD57_02695 or HRD57_08080.
- 2 MNXM1 + MNXM10 + MNXM2083 -> H2O + MNXM8 + MNXM1527 in the cytosol_11. MNXR101805_c11_r, encoded by HRD57_07505.
- H2O + MNXM8 + MNXM1527 -> 2 MNXM1 + MNXM10 + MNXM2083 in the cytosol_11. MNXR101805_c11, encoded by HRD57_05315.
- 2 MNXM1 + MNXM10 + MNXM4764 -> H2O + MNXM8 + MNXM5879 in the cytosol_11. MNXR109411_c11_r, encoded by HRD57_08405.
- H2O + MNXM8 + MNXM5879 -> 2 MNXM1 + MNXM10 + MNXM4764 in the cytosol_11. MNXR109411_c11, encoded by HRD57_08280 or HRD57_05460.
- MNXM1 + MNXM10 + MNXM2194 -> MNXM8 + MNXM3180 in the cytosol_11. MNXR109444_c11_r, encoded by HRD57_03665.
- MNXM8 + MNXM3180 -> MNXM1 + MNXM10 + MNXM2194 in the cytosol_11. MNXR109444_c11, encoded by HRD57_08280 or HRD57_05460.
- 2 MNXM1 + MNXM10 + MNXM2088 -> H2O + MNXM8 + MNXM2194 in the cytosol_11. MNXR109445_c11_r, encoded by HRD57_06430.
- H2O + MNXM8 + MNXM2194 -> 2 MNXM1 + MNXM10 + MNXM2088 in the cytosol_11. MNXR109445_c11, encoded by HRD57_08280 or HRD57_05460.
- 2 MNXM1 + MNXM10 + MNXM1468 -> H2O + MNXM8 + MNXM1816 in the cytosol_11. MNXR109457_c11_r, encoded by HRD57_09705 or HRD57_09020.
- H2O + MNXM8 + MNXM1816 -> 2 MNXM1 + MNXM10 + MNXM1468 in the cytosol_11. MNXR109457_c11, encoded by HRD57_08280 or HRD57_05460.
- 2 MNXM1 + MNXM10 + MNXM5467 -> H2O + MNXM8 + MNXM2927 in the cytosol_11. MNXR100670_c11_r, encoded by HRD57_05465.
- H2O + MNXM8 + MNXM2927 -> 2 MNXM1 + MNXM10 + MNXM5467 in the cytosol_11. MNXR100670_c11, encoded by HRD57_08280 or HRD57_05465.
- 2 MNXM1 + MNXM10 + MNXM2414 -> H2O + MNXM8 + MNXM2149 in the cytosol_11. MNXR103375_c11_r, encoded by HRD57_09705 or HRD57_09020.
- H2O + MNXM8 + MNXM2149 -> 2 MNXM1 + MNXM10 + MNXM2414 in the cytosol_11. MNXR103375_c11, encoded by HRD57_08280 or HRD57_08295.
- 2 MNXM1 + MNXM10 + MNXM1949 -> H2O + MNXM8 + MNXM434 in the cytosol_11. MNXR110697_c11_r, encoded by HRD57_04775.
- H2O + MNXM8 + MNXM434 -> 2 MNXM1 + MNXM10 + MNXM1949 in the cytosol_11. MNXR110697_c11, encoded by HRD57_08280 or HRD57_05460.
- 2 MNXM1 + MNXM10 + MNXM1475 -> H2O + MNXM8 + MNXM2121 in the cytosol_11. MNXR110855_c11_r, encoded by HRD57_00790.
- H2O + MNXM8 + MNXM2121 -> 2 MNXM1 + MNXM10 + MNXM1475 in the cytosol_11. MNXR110855_c11, encoded by HRD57_08280.
- MNXM1 + MNXM10 + MNXM733553 -> MNXM8 + MNXM740827 in the cytosol_11. MNXR147857_c11_r, encoded by HRD57_06975 or HRD57_07010 or HRD57_07060.
- MNXM8 + MNXM740827 -> MNXM1 + MNXM10 + MNXM733553 in the cytosol_11. MNXR147857_c11, encoded by HRD57_02210 and HRD57_06000.
- MNXM1 + MNXM10 + MNXM741253 -> MNXM8 + MNXM731218 in the cytosol_11. MNXR144969_c11_r, encoded by HRD57_00790.
- MNXM8 + MNXM731218 -> MNXM1 + MNXM10 + MNXM741253 in the cytosol_11. MNXR144969_c11, encoded by HRD57_04775.
- 2 MNXM1 + MNXM10 + MNXM737 -> H2O + MNXM8 + MNXM2483 in the cytosol_11. MNXR111262_c11_r, encoded by HRD57_00770.
- H2O + MNXM8 + MNXM2483 -> 2 MNXM1 + MNXM10 + MNXM737 in the cytosol_11. MNXR111262_c11, encoded by HRD57_10035.
- 2 MNXM1 + MNXM10 + MNXM1043 -> H2O + MNXM8 + MNXM7260 in the cytosol_11. MNXR95733_c11_r, encoded by HRD57_03495 or HRD57_12260 or HRD57_13005.
- H2O + MNXM8 + MNXM7260 -> 2 MNXM1 + MNXM10 + MNXM1043 in the cytosol_11. MNXR95733_c11, encoded by HRD57_04775.
- 2 MNXM1 + MNXM10 + MNXM402 -> H2O + MNXM8 + MNXM11432 in the cytosol_11. MNXR95735_c11_r, encoded by HRD57_03495 or HRD57_12260 or HRD57_13005.
- H2O + MNXM8 + MNXM11432 -> 2 MNXM1 + MNXM10 + MNXM402 in the cytosol_11. MNXR95735_c11, encoded by HRD57_00755.
- 2 MNXM1 + MNXM10 + MNXM314 -> H2O + MNXM8 + MNXM13002 in the cytosol_11. MNXR95737_c11_r, encoded by HRD57_03495 or HRD57_12260 or HRD57_13005.
- H2O + MNXM8 + MNXM13002 -> 2 MNXM1 + MNXM10 + MNXM314 in the cytosol_11. MNXR95737_c11, encoded by HRD57_10035.
- 2 MNXM1 + MNXM10 + MNXM3382 -> H2O + MNXM8 + MNXM730613 in the cytosol_11. MNXR152954_c11_r, encoded by HRD57_03145.
- H2O + MNXM8 + MNXM730613 -> 2 MNXM1 + MNXM10 + MNXM3382 in the cytosol_11. MNXR152954_c11, encoded by HRD57_10035.
- 2 MNXM1 + MNXM10 + MNXM1653 -> H2O + MNXM8 + MNXM8718 in the cytosol_11. MNXR95758_c11_r, encoded by HRD57_01980.
- H2O + MNXM8 + MNXM8718 -> 2 MNXM1 + MNXM10 + MNXM1653 in the cytosol_11. MNXR95758_c11, encoded by HRD57_10035.
- 2 MNXM1 + MNXM10 + MNXM7416 -> H2O + MNXM8 + MNXM8711 in the cytosol_11. MNXR95759_c11_r, encoded by HRD57_09705.
- H2O + MNXM8 + MNXM8711 -> 2 MNXM1 + MNXM10 + MNXM7416 in the cytosol_11. MNXR95759_c11, encoded by HRD57_09705.
- 2 MNXM1 + MNXM10 + MNXM750 -> H2O + MNXM8 + MNXM2705 in the cytosol_11. MNXR95760_c11_r, encoded by HRD57_09705.
- H2O + MNXM8 + MNXM2705 -> 2 MNXM1 + MNXM10 + MNXM750 in the cytosol_11. MNXR95760_c11, encoded by HRD57_08280.
- 2 MNXM1 + MNXM10 + MNXM12480 -> H2O + MNXM8 + MNXM19927 in the cytosol_11. MNXR95761_c11_r, encoded by HRD57_02925 or HRD57_07125 or HRD57_00500 or HRD57_09005.
- H2O + MNXM8 + MNXM19927 -> 2 MNXM1 + MNXM10 + MNXM12480 in the cytosol_11. MNXR95761_c11, encoded by HRD57_08280.
- 2 MNXM1 + MNXM10 + MNXM1103802 -> MNXM8 + MNXM12160 in the cytosol_11. MNXR136657_c11_r, no gene assigned.
- MNXM8 + MNXM12160 -> 2 MNXM1 + MNXM10 + MNXM1103802 in the cytosol_11. MNXR136657_c11, encoded by HRD57_02555 or HRD57_09305 or HRD57_04995.
- MNXM1 + MNXM10 + MNXM6955 -> H2O + MNXM8 + MNXM3196 in the cytosol_11. MNXR95106_c11_r, no gene assigned.
- H2O + MNXM8 + MNXM3196 -> MNXM1 + MNXM10 + MNXM6955 in the cytosol_11. MNXR95106_c11, encoded by HRD57_08500.
- 2 MNXM1 + MNXM10 + MNXM5656 -> H2O + MNXM8 + MNXM2968 in the cytosol_11. MNXR111837_c11_r, no gene assigned.
- H2O + MNXM8 + MNXM2968 -> 2 MNXM1 + MNXM10 + MNXM5656 in the cytosol_11. MNXR111837_c11, encoded by HRD57_01975.
- 2 MNXM1 + MNXM10 + MNXM6085 -> H2O + MNXM8 + MNXM3835 in the cytosol_11. MNXR111859_c11_r, no gene assigned.
- H2O + MNXM8 + MNXM3835 -> 2 MNXM1 + MNXM10 + MNXM6085 in the cytosol_11. MNXR111859_c11, encoded by HRD57_03495 or HRD57_07490 or HRD57_12260 or HRD57_13005.
- 2 MNXM1 + MNXM10 + MNXM726250 -> H2O + MNXM8 + MNXM730481 in the cytosol_11. MNXR150234_c11_r, no gene assigned.
- H2O + MNXM8 + MNXM730481 -> 2 MNXM1 + MNXM10 + MNXM726250 in the cytosol_11. MNXR150234_c11, encoded by HRD57_04900 or HRD57_04905.
- MNXM1 + MNXM10 + MNXM1137687 -> H2O + MNXM8 + MNXM2779 in the cytosol_11. MNXR195380_c11_r, no gene assigned.
- H2O + MNXM8 + MNXM2779 -> MNXM1 + MNXM10 + MNXM1137687 in the cytosol_11. MNXR195380_c11, encoded by HRD57_03495 or HRD57_12260 or HRD57_13005.
- MNXM1 + MNXM10 + MNXM730690 -> MNXM8 + MNXM740330 in the cytosol_11. MNXR173232_c11_r, no gene assigned.
- MNXM8 + MNXM740330 -> MNXM1 + MNXM10 + MNXM730690 in the cytosol_11. MNXR173232_c11, encoded by HRD57_11685.
- MNXM1 + MNXM10 + MNXM735718 -> MNXM8 + MNXM740330 in the cytosol_11. MNXR173233_c11_r, no gene assigned.
- MNXM8 + MNXM740330 -> MNXM1 + MNXM10 + MNXM735718 in the cytosol_11. MNXR173233_c11, encoded by HRD57_03495 or HRD57_07490 or HRD57_12260 or HRD57_13005.
- MNXM1 + MNXM10 + MNXM310 -> MNXM8 + MNXM732880 in the cytosol_11. MNXR152943_c11_r, no gene assigned.
- H2O + MNXM8 + MNXM732880 -> 2 MNXM1 + MNXM10 + MNXM731835 in the cytosol_11. MNXR101018_c11, encoded by HRD57_11500.
- MNXM1 + MNXM10 + MNXM741255 -> MNXM8 + MNXM731220 in the cytosol_11. MNXR173530_c11_r, no gene assigned.
- MNXM8 + MNXM731220 -> MNXM1 + MNXM10 + MNXM741255 in the cytosol_11. MNXR173530_c11, no gene assigned.
- 2 MNXM1 + MNXM10 + MNXM3479 -> H2O + MNXM8 + MNXM2644 in the cytosol_11. MNXR109330_c11_r, no gene assigned.
- H2O + MNXM8 + MNXM2644 -> 2 MNXM1 + MNXM10 + MNXM3479 in the cytosol_11. MNXR109330_c11, no gene assigned.
- MNXM1 + MNXM10 + MNXM734585 -> MNXM8 + MNXM162429 in the cytosol_11. MNXR151007_c11_r, no gene assigned.
- MNXM8 + MNXM162429 -> MNXM1 + MNXM10 + MNXM734585 in the cytosol_11. MNXR151007_c11, encoded by HRD57_00980.
- MNXM1 + MNXM10 + MNXM29311 -> MNXM8 + MNXM730407 in the cytosol_11. MNXR120888_c11_r, no gene assigned.
- MNXM8 + MNXM730407 -> MNXM1 + MNXM10 + MNXM29311 in the cytosol_11. MNXR120888_c11, encoded by HRD57_05135.
- 2 MNXM1 + MNXM25 + MNXM10 -> H2O + MNXM8 + MNXM172 in the cytosol_11. MNXR104540_c11_r, no gene assigned.
- MNXM8 + MNXM90126 -> MNXM1 + MNXM10 + MNXM1107898 in the cytosol_11. MNXR191290_c11, encoded by HRD57_00750.
- MNXM1107898 -> MNXM1105858 in the cytosol_11. MNXR191975_c11_r, encoded by HRD57_02575.